# Cardiolipin Biosynthesis CL(16:1(9Z)/18:2(9Z,12Z)/22:6(4Z,7Z,10Z,13Z,16Z,19Z)/22:6(4Z,7Z,10Z,13Z,16Z,19Z)) (SMP0077968, PW078984)

Organism: Bos taurus
Category: Metabolic

## Reactions
1. NADH + Dihydroxyacetone phosphate + Hydrogen Ion => NAD + Glycerol 3-phosphate; enzyme: Glycerol-3-phosphate dehydrogenase [NAD(+)], cytoplasmic (GPD1)
2. Palmitoleyl-CoA + Glycerol 3-phosphate => Coenzyme A + LPA(16:1(9Z)/0:0); enzyme: Dihydroxyacetone phosphate acyltransferase (GNPAT)
3. Linoleoyl-CoA + LPA(16:1(9Z)/0:0) => Coenzyme A + PA(16:1(9Z)/18:2(9Z,12Z)); enzyme: 1-acyl-sn-glycerol-3-phosphate acyltransferase delta (AGPAT4)
4. Transport: PA(16:1(9Z)/18:2(9Z,12Z)) [Mitochondrial Outer Membrane] => PA(16:1(9Z)/18:2(9Z,12Z)) [Mitochondrial Inner Membrane]
5. PA(16:1(9Z)/18:2(9Z,12Z)) + Cytidine triphosphate => Pyrophosphate + CDP-DG(16:1(9Z)/18:2(9Z,12Z)); enzyme: Phosphatidate cytidylyltransferase 2 (CDS2); EC 2.7.7.41
6. CDP-DG(16:1(9Z)/18:2(9Z,12Z)) + Glycerol 3-phosphate => Cytidine monophosphate + PGP(16:1(9Z)/18:2(9Z,12Z)); enzyme: CDP-diacylglycerol--glycerol-3-phosphate 3-phosphatidyltransferase, mitochondrial (PGS1); EC 2.7.8.5
7. Water + PGP(16:1(9Z)/18:2(9Z,12Z)) => PG(16:1(9Z)/18:2(9Z,12Z)) + Phosphate; enzyme: Protein tyrosine phosphatase, mitochondrial 1 (PTPMT1)
8. PG(16:1(9Z)/18:2(9Z,12Z)) + CDP-DG(22:6(4Z,7Z,10Z,13Z,16Z,19Z)/22:6(4Z,7Z,10Z,13Z,16Z,19Z)) => Cytidine monophosphate + CL(16:1(9Z)/18:2(9Z,12Z)/22:6(4Z,7Z,10Z,13Z,16Z,19Z)/22:6(4Z,7Z,10Z,13Z,16Z,19Z)); enzyme: CRLS1 protein (CRLS1)

## Linked pathways
Glycolysis via Dihydroxyacetone phosphate

## Proteins
Glycerol-3-phosphate dehydrogenase [NAD(+)], cytoplasmic (GPD1, Q5EA88); Phosphatidate cytidylyltransferase 2 (CDS2, A0JNC1); Dihydroxyacetone phosphate acyltransferase (GNPAT, A4IF87); CDP-diacylglycerol--glycerol-3-phosphate 3-phosphatidyltransferase, mitochondrial (PGS1, Q2KJ28); CRLS1 protein (CRLS1, A5PJS7); Protein tyrosine phosphatase, mitochondrial 1 (PTPMT1, Q2NKZ7); 1-acyl-sn-glycerol-3-phosphate acyltransferase delta (AGPAT4, Q5E9R2)

## Metabolites
CDP-DG(16:1(9Z)/18:2(9Z,12Z)); CDP-DG(22:6(4Z,7Z,10Z,13Z,16Z,19Z)/22:6(4Z,7Z,10Z,13Z,16Z,19Z)); CL(16:1(9Z)/18:2(9Z,12Z)/22:6(4Z,7Z,10Z,13Z,16Z,19Z)/22:6(4Z,7Z,10Z,13Z,16Z,19Z)); Coenzyme A; Cytidine monophosphate; Cytidine triphosphate; Dihydroxyacetone phosphate; Glycerol 3-phosphate; Hydrogen Ion; LPA(16:1(9Z)/0:0); Linoleoyl-CoA; NAD; NADH; PA(16:1(9Z)/18:2(9Z,12Z)); PG(16:1(9Z)/18:2(9Z,12Z)); PGP(16:1(9Z)/18:2(9Z,12Z)); Palmitoleyl-CoA; Phosphate; Pyrophosphate; Water

## Summary
Cardiolipin (CL) is an important component of the inner mitochondrial membrane where it constitutes about 20% of the total lipid composition. It is essential for the optimal function of numerous enzymes that are involved in mitochondrial energy metabolism. (Wikipedia) Cardiolipin biosynthesis occurs mainly in the mitochondria, but there also exists an alternative synthesis route for CDP-diacylglycerol that takes place in the endoplasmic reticulum. This second route may supplement this pathway. All membrane-localized enzymes are coloured dark green in the image. First, dihydroxyacetone phosphate (or glycerone phosphate) from glycolysis is used by the cytosolic enzyme glycerol-3-phosphate dehydrogenase [NAD(+)] to synthesize sn-glycerol 3-phosphate. Second, the mitochondrial outer membrane enzyme glycerol-3-phosphate acyltransferase esterifies an acyl-group to the sn-1 position of sn-glycerol 3-phosphate to form 1-acyl-sn-glycerol 3-phosphate (lysophosphatidic acid or LPA). Third, the enzyme 1-acyl-sn-glycerol-3-phosphate acyltransferase converts LPA into phosphatidic acid (PA or 1,2-diacyl-sn-glycerol 3-phosphate) by esterifying an acyl-group to the sn-2 position of the glycerol backbone. PA is then transferred to the inner mitochondrial membrane to continue cardiolipin synthesis. Fourth, magnesium-dependent phosphatidate cytidylyltransferase catalyzes the conversion of PA into CDP-diacylglycerol. Fifth, CDP-diacylglycerol--glycerol-3-phosphate 3-phosphatidyltransferase synthesizes phosphatidylglycerophosphate (PGP). Sixth, phosphatidylglycerophosphatase and protein-tyrosine phosphatase dephosphorylates PGP to form phosphatidylglycerol (PG). Last, cardiolipin synthase catalyzes the synthesis of cardiolipin by transferring a phosphatidyl group from a second CDP-diacylglycerol to PG. It requires a divalent metal cation cofactor.